Benzoxazinoid biosynthesis in Spirochaeta caldaria (strain ATCC 51460 / DSM 7334 / H1)
Subsystem of Path2Models BMID000000141946, a genome-scale metabolic model of Spirochaeta caldaria (strain ATCC 51460 / DSM 7334 / H1). It holds 1 reaction and 4 genes.
The model assigns no subsystems; reactions are grouped by the KEGG pathway of their KEGG reaction, so a group may be only a fragment of its pathway. Arrows are two-way because the pipeline did not curate directions.

reaction | equation | compartment | EC | gene rule | PMID
MNXR5141_i: (1S,2R)-1-C-(indol-3-yl)glycerol 3-phosphate D-glyceraldehyde-3-phosphate-lyase | indole + D-glyceraldehyde 3-phosphate <=> (1S,2R)-1-C-(indol-3-yl)glycerol 3-phosphate(2-) | intracellular | 4.1.2.8, 4.2.1.20 | Spica_0178 or MetaCyc_GHIK_178_MONOMER or MetaCyc_GHIK_179_MONOMER or MetaCyc_GHIK_2851_MONOMER | -